Model Exported from COBRA Toolbox (duartetorreserick/Genome-scale_metabolic_reconstruction): Galactose metabolism
Organism: an organism or community that the file does not name
3 reactions and 9 genes.
The model file names no subsystems; reactions are grouped by the subsystem or pathway that their identifiers have in BiGG, VMH, KEGG or MetaCyc, so a group may be only a fragment of its pathway.

1. 2.4.1.67-RXN (_2.4.1.67-RXN)
   raffinose + galactinol → stachyose + myo-inositol  (cytosol)
   Genes: G_PHVUL.001G214300 [PHVUL.001G214300]

2. 2.4.1.123-RXN (_2.4.1.123-RXN)
   UDP-alpha-D-galactose + myo-inositol → H+ + UDP + galactinol  (cytosol)
   Genes: G_PHVUL.007G203400 [PHVUL.007G203400] or G_PHVUL.001G215300 [PHVUL.001G215300] or G_PHVUL.001G223700 [PHVUL.001G223700]

3. 2.4.1.82-RXN (_2.4.1.82-RXN)
   sucrose + galactinol → raffinose + myo-inositol  (cytosol)
   Genes: G_PHVUL.003G168800 [PHVUL.003G168800] or G_PHVUL.009G171600 [PHVUL.009G171600] or G_PHVUL.009G175400 [PHVUL.009G175400] or G_PHVUL.004G007100 [PHVUL.004G007100] or G_PHVUL.007G253200 [PHVUL.007G253200]

Genes: G_PHVUL.001G214300, G_PHVUL.007G203400, G_PHVUL.001G215300, G_PHVUL.001G223700, G_PHVUL.003G168800, G_PHVUL.009G171600, G_PHVUL.009G175400, G_PHVUL.004G007100, G_PHVUL.007G253200